Fatty acid biosynthesis in an organism or community that the file does not name
Subsystem of 1496.6058.PATRIC.KEGGprot.bhi (csbl/cdifficile_diet_interactions), a genome-scale metabolic model of an organism or community that the file does not name. It holds 22 reactions and 15 genes.
The model file names no subsystems; reactions are grouped by the subsystem or pathway that their identifiers have in BiGG, VMH, KEGG or MetaCyc, so a group may be only a fragment of its pathway.
The model names genes by KEGG entries, such as cdf:CD630_11820. These are probably homologs, not this organism's own genes.

- D-3-Hydroxydodecanoyl-[acp] + NADP <-> 3-oxododecanoyl-acp + NADPH in the cytosol. 3-Oxo-Dodecanoyl-[Acyl-Carrier Protein] Reductase (EC 1.1.1.100, 2.3.1.85, 2.3.1.86), encoded by cdf:CD630_11820 or cdf:CD630_25770 or bhy:BHWA1_00910 or dwd:DSCW_59070.
- Decanoyl-ACP + Malonyl-acyl-carrierprotein- <-> CO2 + 3-oxododecanoyl-acp + ACP in the cytosol. 3-oxo-dodecanoyl-[acyl-carrier protein] synthase (EC 2.3.1.179, 2.3.1.180, 2.3.1.41), encoded by cdf:CD630_11840.
- Butyryl-ACP + Malonyl-acyl-carrierprotein- <-> CO2 + 3-Oxohexanoyl-[acp] + ACP in the cytosol. 3-oxo-hexanoyl-[acyl-carrier protein] synthase (EC 2.3.1.179, 2.3.1.180, 2.3.1.41), encoded by cdf:CD630_11840.
- D-3-Hydroxyhexanoyl-[acp] + NADP <-> 3-Oxohexanoyl-[acp] + NADPH in the cytosol. 3-Hydroxyhexanoyl-[Acyl-Carrier Protein] Reductase (EC 1.1.1.100, 2.3.1.85, 2.3.1.86), encoded by cdf:CD630_11820 or cdf:CD630_25770 or bhy:BHWA1_00910 or dwd:DSCW_59070.
- Octanoyl-ACP + Malonyl-acyl-carrierprotein- <-> 3-oxodecanoyl-acp + CO2 + ACP in the cytosol. 3-oxo-decanoyl-[acyl-carrier protein] synthase (EC 2.3.1.179, 2.3.1.180, 2.3.1.41), encoded by cdf:CD630_11840.
- Dodecanoyl-ACP + Malonyl-acyl-carrierprotein- <-> CO2 + 3-oxotetradecanoyl-acp + ACP in the cytosol. Beta-Ketoacyl-Acp Synthetase (EC 2.3.1.179, 2.3.1.180, 2.3.1.41), encoded by cdf:CD630_11840.
- HMA + NADP <-> 3-oxotetradecanoyl-acp + NADPH in the cytosol. 3-Oxo-Meristoyl-[Acyl-Carrier Protein] Reductase (EC 1.1.1.100, 2.3.1.85, 2.3.1.86), encoded by cdf:CD630_11820 or cdf:CD630_25770 or bhy:BHWA1_00910 or dwd:DSCW_59070.
- H+ + Hexanoyl-ACP + Malonyl-acyl-carrierprotein- <-> 3-oxooctanoyl-acp + CO2 + ACP in the cytosol. 3-oxo-octanoyl-[acyl-carrier protein] synthase (EC 2.3.1.179, 2.3.1.180, 2.3.1.41), encoded by cdf:CD630_11840.
- Acetyl-ACP + Malonyl-acyl-carrierprotein- <-> Acetoacetyl-ACP + CO2 + ACP in the cytosol. Acetoacetyl-[Acyl-Carrier Protein] Synthase (EC 2.3.1.179, 2.3.1.180, 2.3.1.41), encoded by cdf:CD630_11840.
- hexadecanoyl-acp + H+ + Malonyl-acyl-carrierprotein- <-> 3-Oxostearoyl-[acp] + CO2 + ACP in the cytosol. 3-Oxoacyl-[Acyl-Carrier-Protein] Synthase Homolog (EC 2.3.1.-, 2.3.1.179, 2.3.1.41), encoded by cdf:CD630_11840.
- ATP + Acetyl-CoA + H2CO3 -> Malonyl-CoA + ADP + Phosphate + H+ in the cytosol. ACCOACr (EC 6.4.1.2), encoded by cdf:CD630_19390 or cdf:CD630_19360 or cdf:CD630_19380 or cdf:CD630_19370.
- Dodecanoyl-ACP + NAD <-> (2E)-Dodecenoyl-[acp] + NADH + 2 H+ in the cytosol. Trans Dodec-2-Enoyl-[Acp] Reductase (EC 1.3.1.9, 2.3.1.86), encoded by cdf:CD630_11800.
- D-3-Hydroxydodecanoyl-[acp] <-> H2O + (2E)-Dodecenoyl-[acp] in the cytosol. Fatty-Acid Synthase (EC 2.3.1.85, 2.3.1.86, 4.2.1.58), encoded by cdf:CD630_01280.
- Octanoyl-ACP + NAD <-> (2E)-Octenoyl-[acp] + NADH + H+ in the cytosol. Trans Oct-2-Enoyl-[Acp] Reductase (EC 1.3.1.9, 2.3.1.86), encoded by cdf:CD630_11800.
- (R)-3-Hydroxyoctanoyl-[acyl-carrier protein] <-> H2O + (2E)-Octenoyl-[acp] in the cytosol. Fatty-Acid Synthase (EC 2.3.1.85, 2.3.1.86, 4.2.1.58), encoded by cdf:CD630_01280.
- Hexanoyl-ACP + NAD <-> (2E)-Hexenoyl-[acp] + NADH + H+ in the cytosol. Trans Hex-2-Enoyl-[Acp]-Reductase (EC 1.3.1.9, 2.3.1.86), encoded by cdf:CD630_11800.
- D-3-Hydroxyhexanoyl-[acp] <-> H2O + (2E)-Hexenoyl-[acp] in the cytosol. Fatty-Acid Synthase (EC 2.3.1.85, 2.3.1.86, 4.2.1.58), encoded by cdf:CD630_01280.
- (R)-3-Hydroxydecanoyl-[acyl-carrier protein] <-> (2E)-Decenoyl-[acp] + H2O + H+ in the cytosol. Fatty-Acid Synthase (EC 2.3.1.85, 2.3.1.86, 4.2.1.58), encoded by cdf:CD630_01280.
- (R)-3-Hydroxybutanoyl-[acyl-carrier protein] <-> But-2-enoyl-[acyl-carrier protein] + H2O in the cytosol. Crotonoyl-[Acyl-Carrier-Protein] Hydratase (EC 4.2.1.58), encoded by cdf:CD630_01280.
- HMA <-> (2E)-Tetradecenoyl-[acp] + H2O in the cytosol. Fatty-Acid Synthase (EC 2.3.1.85, 2.3.1.86, 4.2.1.59), encoded by cdf:CD630_01280.
- R-3-hydroxypalmitoyl-acyl-carrierprotein- + 2 H+ <-> (2E)-Hexadecenoyl-[acp] + H2O in the cytosol. Fatty-Acid Synthase (EC 2.3.1.85, 2.3.1.86, 4.2.1.61), encoded by cdf:CD630_01280.
- Palmitate + ATP + CoA -> Palmitoyl-CoA + PPi + AMP + H+ in the cytosol. Acyl-Coenzyme A Ligase (EC 6.2.1.3), encoded by csr:Cspa_c50310 or bgm:CAL15_20670 or ipo:Ilyop_2170 or cdy:F3K33_18190.